# Metabolic pathways - Clostridium felsineum DSM 7320 (part 3 of 6)
KEGG pathway crw01100
Organism: Clostridium felsineum DSM 7320 (Prokaryotes > Bacteria > Clostridia > Clostridium)
The steps and any description are KEGG's general ones. This genome's genes are matched to them by orthology.

## Reductive citrate cycle (Arnon-Buchanan cycle) (module M00173, partly present)
* Alternative to steps 2-3: Pyruvate <=> Oxaloacetate. ATP + Pyruvate + HCO3- <=> ADP + Orthophosphate + Oxaloacetate (R00344, EC 6.4.1.1). Catalysed by pyruvate carboxylase: pycA (CROST_034160).
4) Oxaloacetate <=> (S)-Malate. Reaction R00342. No gene is listed for this step.
5) (S)-Malate <=> Fumarate. (S)-Malate <=> Fumarate + H2O (R01082, EC 4.2.1.2). Catalysed by fumarate hydratase subunit alpha: CROST_016820, ttdA (CROST_039490); fumarate hydratase subunit beta: fumB (CROST_039480).
6) Fumarate <=> Succinate. Quinone + Succinate <=> Hydroquinone + Fumarate (R02164, EC 1.3.5.1). Catalysed by succinate dehydrogenase flavoprotein subunit: frdA (CROST_012530); succinate dehydrogenase iron-sulfur subunit: frdB (CROST_012520).
7) Succinate <=> Succinyl-CoA. Reaction R00405. No gene is listed for this step.
8) Succinyl-CoA <=> 2-Oxoglutarate. 2 Reduced ferredoxin + Succinyl-CoA + CO2 + 2 H+ <=> 2 Oxidized ferredoxin + 2-Oxoglutarate + CoA (R01197, EC 1.2.7.11, 1.2.7.3). Catalysed by 2-oxoglutarate/2-oxoacid ferredoxin oxidoreductase subunit alpha: korA; 2-oxoglutarate/2-oxoacid ferredoxin oxidoreductase subunit beta: CROST_038780; 2-oxoglutarate ferredoxin oxidoreductase subunit gamma: porC (CROST_038770).
9) 2-Oxoglutarate <=> Isocitrate. Reaction R00267. No gene is listed for this step.
10) Isocitrate <=> cis-Aconitate. Reaction R01900 (leuC), as in step 2 of module M00010.
11) cis-Aconitate <=> Citrate. Reaction R01325 (leuC), as in step 2 of module M00010.
12) Citrate <=> (3S)-Citryl-CoA. Reaction R01322. No gene is listed for this step.
13) (3S)-Citryl-CoA <=> Oxaloacetate + Acetyl-CoA. Reaction R00354. No gene is listed for this step.

## Riboflavin biosynthesis, plants and bacteria, GTP => riboflavin/FMN/FAD (module M00125, partly present)
1) GTP <=> 2,5-Diamino-6-(5-phospho-D-ribosylamino)pyrimidin-4(3H)-one. GTP + 4 H2O <=> Formate + 2,5-Diamino-6-(5-phospho-D-ribosylamino)pyrimidin-4(3H)-one + 2 Orthophosphate (R00425, EC 3.5.4.25). Catalysed by 3,4-dihydroxy 2-butanone 4-phosphate synthase / GTP cyclohydrolase II: ribBA (CROST_010700).
2) 2,5-Diamino-6-(5-phospho-D-ribosylamino)pyrimidin-4(3H)-one <=> 5-Amino-6-(5'-phosphoribosylamino)uracil. 2,5-Diamino-6-(5-phospho-D-ribosylamino)pyrimidin-4(3H)-one + H2O <=> 5-Amino-6-(5'-phosphoribosylamino)uracil + Ammonia (R03459, EC 3.5.4.26). Catalysed by diaminohydroxyphosphoribosylaminopyrimidine deaminase / 5-amino-6-(5-phosphoribosylamino)uracil reductase: ribD (CROST_010680).
3) 5-Amino-6-(5'-phosphoribosylamino)uracil <=> 5-Amino-6-(5'-phospho-D-ribitylamino)uracil. 5-Amino-6-(5'-phospho-D-ribitylamino)uracil + NADP+ <=> 5-Amino-6-(5'-phosphoribosylamino)uracil + NADPH + H+ (R03458, EC 1.1.1.193). Catalysed by diaminohydroxyphosphoribosylaminopyrimidine deaminase / 5-amino-6-(5-phosphoribosylamino)uracil reductase: ribD.
4) 5-Amino-6-(5'-phospho-D-ribitylamino)uracil <=> 5-Amino-6-(1-D-ribitylamino)uracil. Reaction R07280. No gene is listed for this step.
5) New starting compound: D-Ribulose 5-phosphate <=> L-3,4-Dihydroxybutan-2-one 4-phosphate. D-Ribulose 5-phosphate <=> L-3,4-Dihydroxybutan-2-one 4-phosphate + Formate (R07281, EC 4.1.99.12). Catalysed by 3,4-dihydroxy 2-butanone 4-phosphate synthase / GTP cyclohydrolase II: ribBA.
6) 5-Amino-6-(1-D-ribitylamino)uracil + L-3,4-Dihydroxybutan-2-one 4-phosphate <=> 6,7-Dimethyl-8-(D-ribityl)lumazine. 5-Amino-6-(1-D-ribitylamino)uracil + L-3,4-Dihydroxybutan-2-one 4-phosphate <=> 6,7-Dimethyl-8-(D-ribityl)lumazine + 2 H2O + Orthophosphate (R04457, EC 2.5.1.78). Catalysed by 6,7-dimethyl-8-ribityllumazine synthase: ribH (CROST_010710).
7) 6,7-Dimethyl-8-(D-ribityl)lumazine <=> Riboflavin. 2 6,7-Dimethyl-8-(D-ribityl)lumazine <=> Riboflavin + 5-Amino-6-(1-D-ribitylamino)uracil (R00066, EC 2.5.1.9). Catalysed by riboflavin synthase: ribE (CROST_010690).
8) Riboflavin <=> FMN. ATP + Riboflavin <=> ADP + FMN (R00549, EC 2.7.1.26). Catalysed by riboflavin kinase / FMN adenylyltransferase: ribF (CROST_024020).
9) FMN <=> FAD. ATP + FMN <=> Diphosphate + FAD (R00161, EC 2.7.7.2). Catalysed by riboflavin kinase / FMN adenylyltransferase: ribF.

## Heme biosynthesis, plants and bacteria, glutamate => heme (module M00121, partly present)
1) L-Glutamate <=> L-Glutamyl-tRNA(Glu). tRNA(Glu) + L-Glutamate + ATP <=> L-Glutamyl-tRNA(Glu) + Diphosphate + AMP (R05578, EC 6.1.1.17). Catalysed by glutamyl-tRNA synthetase: gltX (CROST_015330).
2) L-Glutamyl-tRNA(Glu) <=> (S)-4-Amino-5-oxopentanoate. L-Glutamyl-tRNA(Glu) + NADPH + H+ <=> (S)-4-Amino-5-oxopentanoate + tRNA(Glu) + NADP+ (R04109, EC 1.2.1.70). Catalysed by glutamyl-tRNA reductase: hemA (CROST_002930).
3) (S)-4-Amino-5-oxopentanoate <=> 5-Aminolevulinate. 5-Aminolevulinate <=> (S)-4-Amino-5-oxopentanoate (R02272, EC 5.4.3.8). Catalysed by glutamate-1-semialdehyde 2,1-aminomutase: hemL (CROST_002970).
4) 5-Aminolevulinate <=> Porphobilinogen. 2 5-Aminolevulinate <=> Porphobilinogen + 2 H2O (R00036, EC 4.2.1.24). Catalysed by porphobilinogen synthase: hemB (CROST_002980).
5) Porphobilinogen <=> Hydroxymethylbilane. 4 Porphobilinogen + H2O <=> Hydroxymethylbilane + 4 Ammonia (R00084, EC 2.5.1.61). Catalysed by hydroxymethylbilane synthase: hemC (CROST_002950).
6) Hydroxymethylbilane <=> Uroporphyrinogen III. Hydroxymethylbilane <=> Uroporphyrinogen III + H2O (R03165, EC 4.2.1.75). Catalysed by uroporphyrinogen III methyltransferase / synthase: cysG_2.
7) Uroporphyrinogen III <=> Coproporphyrinogen III. Reaction R03197. No gene is listed for this step.
8) Coproporphyrinogen III <=> Protoporphyrinogen IX. Coproporphyrinogen III + 2 S-Adenosyl-L-methionine <=> Protoporphyrinogen IX + 2 CO2 + 2 L-Methionine + 2 5'-Deoxyadenosine (R06895, EC 1.3.98.3). Catalysed by oxygen-independent coproporphyrinogen III oxidase: hemN (CROST_042490).
9) Protoporphyrinogen IX <=> Protoporphyrin. Protoporphyrinogen IX + 3 Quinone <=> Protoporphyrin + 3 Hydroquinone (R09489, EC 1.3.5.3). Catalysed by menaquinone-dependent protoporphyrinogen oxidase: CROST_013340.
10) Protoporphyrin <=> Heme. Reaction R00310. No gene is listed for this step.

## C5 isoprenoid biosynthesis, non-mevalonate pathway (module M00096, partly present)
1) D-Glyceraldehyde 3-phosphate + Pyruvate <=> 1-Deoxy-D-xylulose 5-phosphate. Pyruvate + D-Glyceraldehyde 3-phosphate <=> 1-Deoxy-D-xylulose 5-phosphate + CO2 (R05636, EC 2.2.1.7). Catalysed by 1-deoxy-D-xylulose-5-phosphate synthase: dxs_1 (CROST_025620), dxs_2 (CROST_041910).
2) 1-Deoxy-D-xylulose 5-phosphate <=> 2-C-Methyl-D-erythritol 4-phosphate. 2-C-Methyl-D-erythritol 4-phosphate + NADP+ <=> 1-Deoxy-D-xylulose 5-phosphate + NADPH + H+ (R05688, EC 1.1.1.267). Catalysed by 1-deoxy-D-xylulose-5-phosphate reductoisomerase: dxr (CROST_023910).
3) 2-C-Methyl-D-erythritol 4-phosphate <=> 4-(Cytidine 5'-diphospho)-2-C-methyl-D-erythritol. 2-C-Methyl-D-erythritol 4-phosphate + CTP <=> 4-(Cytidine 5'-diphospho)-2-C-methyl-D-erythritol + Diphosphate (R05633, EC 2.7.7.60). Catalysed by 2-C-methyl-D-erythritol 4-phosphate cytidylyltransferase: ispD (CROST_040570).
4) 4-(Cytidine 5'-diphospho)-2-C-methyl-D-erythritol <=> 2-Phospho-4-(cytidine 5'-diphospho)-2-C-methyl-D-erythritol. 4-(Cytidine 5'-diphospho)-2-C-methyl-D-erythritol + ATP <=> 2-Phospho-4-(cytidine 5'-diphospho)-2-C-methyl-D-erythritol + ADP (R05634, EC 2.7.1.148). Catalysed by 4-diphosphocytidyl-2-C-methyl-D-erythritol kinase: ispE (CROST_037620).
5) 2-Phospho-4-(cytidine 5'-diphospho)-2-C-methyl-D-erythritol <=> 2-C-Methyl-D-erythritol 2,4-cyclodiphosphate. 2-Phospho-4-(cytidine 5'-diphospho)-2-C-methyl-D-erythritol <=> 2-C-Methyl-D-erythritol 2,4-cyclodiphosphate + CMP (R05637, EC 4.6.1.12). Catalysed by 2-C-methyl-D-erythritol 2,4-cyclodiphosphate synthase: ispF (CROST_007720).
6) 2-C-Methyl-D-erythritol 2,4-cyclodiphosphate <=> 1-Hydroxy-2-methyl-2-butenyl 4-diphosphate. 2-C-Methyl-D-erythritol 2,4-cyclodiphosphate + 2 Reduced ferredoxin <=> 1-Hydroxy-2-methyl-2-butenyl 4-diphosphate + H2O + 2 Oxidized ferredoxin (R08689, EC 1.17.7.1). Catalysed by (E)-4-hydroxy-3-methylbut-2-enyl-diphosphate synthase: ispG (CROST_023930). Alternatively: 1-Hydroxy-2-methyl-2-butenyl 4-diphosphate + H2O + Oxidized flavodoxin <=> 2-C-Methyl-D-erythritol 2,4-cyclodiphosphate + Reduced flavodoxin (R10859, EC 1.17.7.3). Catalysed by (E)-4-hydroxy-3-methylbut-2-enyl-diphosphate synthase: ispG.
7) 1-Hydroxy-2-methyl-2-butenyl 4-diphosphate <=> Isopentenyl diphosphate. 1-Hydroxy-2-methyl-2-butenyl 4-diphosphate + 2 Reduced ferredoxin + 2 H+ <=> Isopentenyl diphosphate + 2 Oxidized ferredoxin + H2O (R05884, EC 1.17.7.4). Catalysed by 4-hydroxy-3-methylbut-2-en-1-yl diphosphate reductase: ispH (CROST_024400).
8) Isopentenyl diphosphate <=> Dimethylallyl diphosphate. Reaction R01123. No gene is listed for this step.

## Thiamine biosynthesis, prokaryotes, AIR (+ DXP/tyrosine) => TMP/TPP (module M00127, partly present)
1) Sulfur-carrier protein <=> Adenylyl-[sulfur-carrier protein]. Sulfur-carrier protein + ATP <=> Adenylyl-[sulfur-carrier protein] + Diphosphate (R07459, EC 2.7.7.73). Catalysed by sulfur carrier protein ThiS adenylyltransferase: CROST_037830.
2) Adenylyl-[sulfur-carrier protein] <=> Thiocarboxy-[sulfur-carrier protein]. [Enzyme]-S-sulfanylcysteine + Adenylyl-[sulfur-carrier protein] + Reduced acceptor <=> AMP + Thiocarboxy-[sulfur-carrier protein] + [Enzyme]-cysteine + Acceptor (R07461, EC 2.8.1.4). Catalysed by tRNA uracil 4-sulfurtransferase: thiI (CROST_009770).
3) New starting compound: L-Tyrosine <=> Iminoglycine. L-Tyrosine + S-Adenosyl-L-methionine + Reduced acceptor <=> Iminoglycine + 4-Cresol + 5'-Deoxyadenosine + L-Methionine + Acceptor (R10246, EC 4.1.99.19). Catalysed by 2-iminoacetate synthase: cofH (CROST_019270), thiH (CROST_037810).
4) 1-Deoxy-D-xylulose 5-phosphate + Iminoglycine + Thiocarboxy-[sulfur-carrier protein] <=> 2-[(2R,5Z)-2-Carboxy-4-methylthiazol-5(2H)-ylidene]ethyl phosphate. 1-Deoxy-D-xylulose 5-phosphate + Iminoglycine + Thiocarboxy-[sulfur-carrier protein] <=> 2-[(2R,5Z)-2-Carboxy-4-methylthiazol-5(2H)-ylidene]ethyl phosphate + Sulfur-carrier protein + 2 H2O (R10247, EC 2.8.1.10). Catalysed by thiazole synthase: thiG (CROST_037820).
5) 2-[(2R,5Z)-2-Carboxy-4-methylthiazol-5(2H)-ylidene]ethyl phosphate <=> 2-(2-Carboxy-4-methylthiazol-5-yl)ethyl phosphate. Reaction R09977. No gene is listed for this step.
6) New starting compound: Aminoimidazole ribotide <=> 4-Amino-2-methyl-5-(phosphooxymethyl)pyrimidine. Aminoimidazole ribotide + S-Adenosyl-L-methionine <=> 4-Amino-2-methyl-5-(phosphooxymethyl)pyrimidine + 5'-Deoxyadenosine + L-Methionine + Formate + CO (R03472, EC 4.1.99.17). Catalysed by phosphomethylpyrimidine synthase: bzaF (CROST_038460).
7) 4-Amino-2-methyl-5-(phosphooxymethyl)pyrimidine <=> 4-Amino-5-hydroxymethyl-2-methylpyrimidine diphosphate. Reaction R04509 (thiD), as in step 3 of module M00899.
8) 4-Amino-5-hydroxymethyl-2-methylpyrimidine diphosphate + 2-(2-Carboxy-4-methylthiazol-5-yl)ethyl phosphate <=> Thiamin monophosphate. 4-Amino-5-hydroxymethyl-2-methylpyrimidine diphosphate + 2-(2-Carboxy-4-methylthiazol-5-yl)ethyl phosphate <=> Thiamin monophosphate + Diphosphate + CO2 (R10712, EC 2.5.1.3). Catalysed by thiamine-phosphate pyrophosphorylase: thiE_1, thiE_2.
9) Thiamin monophosphate <=> Thiamin diphosphate. Reaction R00617. No gene is listed for this step.

## Cobalamin biosynthesis, aerobic, uroporphyrinogen III => precorrin 2 => cobyrinate a,c-diamide (module M00925, partly present)
1) Uroporphyrinogen III <=> Precorrin 2. Reaction R03194 (cysG_2), as in step 1 of module M00924.
2) Precorrin 2 <=> Precorrin 3A. S-Adenosyl-L-methionine + Precorrin 2 <=> S-Adenosyl-L-homocysteine + Precorrin 3A + H+ (R03948, EC 2.1.1.130). Catalysed by precorrin-2/cobalt-factor-2 C20-methyltransferase: cbiL.
3) Precorrin 3A <=> Precorrin 3B. Reaction R05217. No gene is listed for this step.
4) Precorrin 3B <=> Precorrin 4. S-Adenosyl-L-methionine + Precorrin 3B <=> S-Adenosyl-L-homocysteine + Precorrin 4 (R05180, EC 2.1.1.131). Catalysed by precorrin-3B C17-methyltransferase / cobalt-factor III methyltransferase: cbiH.
5) Precorrin 4 <=> Precorrin 5. S-Adenosyl-L-methionine + Precorrin 4 <=> S-Adenosyl-L-homocysteine + Precorrin 5 (R05181, EC 2.1.1.133). Catalysed by precorrin-4/cobalt-precorrin-4 C11-methyltransferase: cbiF.
6) Precorrin 5 <=> Precorrin 6X. Reaction R05219. No gene is listed for this step.
7) Precorrin 6X <=> Precorrin 6Y. Precorrin 6Y + NADP+ <=> Precorrin 6X + NADPH + H+ (R05150, EC 1.3.1.54). Catalysed by precorrin-6A/cobalt-precorrin-6A reductase: cbiJ.
8) Precorrin 6Y <=> Precorrin 8X. Reaction R05149. No gene is listed for this step.
9) Precorrin 8X <=> Hydrogenobyrinate (R05177, EC 5.4.99.61). Catalysed by precorrin-8X/cobalt-precorrin-8 methylmutase: cbiC.
10) Hydrogenobyrinate <=> Hydrogenobyrinate a,c diamide. Hydrogenobyrinate + 2 L-Glutamine + 2 ATP + 2 H2O <=> Hydrogenobyrinate a,c diamide + 2 Orthophosphate + 2 L-Glutamate + 2 ADP (R05224, EC 6.3.5.9). Catalysed by cobyrinic acid a,c-diamide synthase: cbiA.
11) Hydrogenobyrinate a,c diamide <=> Cob(II)yrinate a,c diamide. Reaction R05227. No gene is listed for this step.

## PreQ1 biosynthesis, GTP => 7-Aminomethyl-7-deazaguanine (module M00988, partly present)
1) GTP <=> Formamidopyrimidine nucleoside triphosphate. Reaction R00428 (folE), as in step 1 of module M00126.
2) Formamidopyrimidine nucleoside triphosphate <=> 2,5-Diaminopyrimidine nucleoside triphosphate. Reaction R05046 (folE), as in step 2 of module M00126.
3) 2,5-Diaminopyrimidine nucleoside triphosphate <=> 2,5-Diamino-6-(5'-triphosphoryl-3',4'-trihydroxy-2'-oxopentyl)-amino-4-oxopyrimidine. Reaction R05048 (folE), as in step 3 of module M00126.
4) 2,5-Diamino-6-(5'-triphosphoryl-3',4'-trihydroxy-2'-oxopentyl)-amino-4-oxopyrimidine <=> 7,8-Dihydroneopterin 3'-triphosphate. Reaction R04639 (folE), as in step 4 of module M00126.
5) 7,8-Dihydroneopterin 3'-triphosphate <=> 6-Carboxy-5,6,7,8-tetrahydropterin. 7,8-Dihydroneopterin 3'-triphosphate + H2O <=> 6-Carboxy-5,6,7,8-tetrahydropterin + Acetaldehyde + Triphosphate (R09959, EC 4.1.2.50). Catalysed by 6-pyruvoyltetrahydropterin/6-carboxytetrahydropterin synthase: CROST_000370.
6) 6-Carboxy-5,6,7,8-tetrahydropterin <=> 7-Carboxy-7-carbaguanine. 6-Carboxy-5,6,7,8-tetrahydropterin <=> 7-Carboxy-7-carbaguanine + Ammonia (R10002, EC 4.3.99.3). Catalysed by 7-carboxy-7-deazaguanine synthase: queE (CROST_000380).
7) 7-Carboxy-7-carbaguanine <=> 7-Cyano-7-carbaguanine. 2 ATP + Ammonia + 7-Carboxy-7-carbaguanine <=> 2 AMP + 2 Diphosphate + 7-Cyano-7-carbaguanine (R09978, EC 6.3.4.20). Catalysed by 7-cyano-7-deazaguanine synthase: queC (CROST_000400).
8) 7-Cyano-7-carbaguanine <=> 7-Aminomethyl-7-carbaguanine. Reaction R07605. No gene is listed for this step.

## Shikimate pathway, phosphoenolpyruvate + erythrose-4P => chorismate (module M00022, partly present)
1) Phosphoenolpyruvate + D-Erythrose 4-phosphate <=> 2-Dehydro-3-deoxy-D-arabino-heptonate 7-phosphate. Phosphoenolpyruvate + D-Erythrose 4-phosphate + H2O <=> 2-Dehydro-3-deoxy-D-arabino-heptonate 7-phosphate + Orthophosphate (R01826, EC 2.5.1.54). Catalysed by 3-deoxy-7-phosphoheptulonate synthase: aroF_2 (CROST_036640); 3-deoxy-7-phosphoheptulonate synthase: aroF_1 (CROST_014410).
2) 2-Dehydro-3-deoxy-D-arabino-heptonate 7-phosphate <=> 3-Dehydroquinate. 2-Dehydro-3-deoxy-D-arabino-heptonate 7-phosphate <=> 3-Dehydroquinate + Orthophosphate (R03083, EC 4.2.3.4). Catalysed by 3-dehydroquinate synthase: aroB (CROST_014430).
3) 3-Dehydroquinate <=> 3-Dehydroshikimate. 3-Dehydroquinate <=> 3-Dehydroshikimate + H2O (R03084, EC 4.2.1.10). Catalysed by 3-dehydroquinate dehydratase I: aroD (CROST_035540).
4) 3-Dehydroshikimate <=> Shikimate. Reaction R02413. No gene is listed for this step.
5) Shikimate <=> Shikimate 3-phosphate. ATP + Shikimate <=> ADP + Shikimate 3-phosphate (R02412, EC 2.7.1.71). Catalysed by shikimate kinase: aroK (CROST_014470).
6) Shikimate 3-phosphate <=> 5-O-(1-Carboxyvinyl)-3-phosphoshikimate. Phosphoenolpyruvate + Shikimate 3-phosphate <=> Orthophosphate + 5-O-(1-Carboxyvinyl)-3-phosphoshikimate (R03460, EC 2.5.1.19). Catalysed by 3-phosphoshikimate 1-carboxyvinyltransferase: aroA (CROST_014440).
7) 5-O-(1-Carboxyvinyl)-3-phosphoshikimate <=> Chorismate. 5-O-(1-Carboxyvinyl)-3-phosphoshikimate <=> Chorismate + Orthophosphate (R01714, EC 4.2.3.5). Catalysed by chorismate synthase: aroC (CROST_014450).

## Reductive acetyl-CoA pathway (Wood-Ljungdahl pathway) (module M00377, partly present)
1) CO2 <=> CO. CO + H2O + 2 Oxidized ferredoxin <=> CO2 + 2 Reduced ferredoxin + 2 H+ (R07157, EC 1.2.7.4). Catalysed by anaerobic carbon-monoxide dehydrogenase catalytic subunit: cooS1 (CROST_003140), CROST_009140.
2) From the substrate of step 1: CO2 <=> Formate. CO2 + Hydrogen <=> Formate (R12754, EC 1.17.98.5). Catalysed by formate dehydrogenase (hydrogenase) / hydrogen-dependent carbon dioxide reductase: fdhF (CROST_001050); iron hydrogenase HydA2: hndD (CROST_001100).
3) Formate + Tetrahydrofolate <=> 10-Formyltetrahydrofolate. Reaction R00943 (fhs), as in step 4 of module M00140.
4) 10-Formyltetrahydrofolate <=> 5,10-Methenyltetrahydrofolate. Reaction R01655 (folD, fchA), as in step 3 of module M00140.
5) 5,10-Methenyltetrahydrofolate <=> 5,10-Methylenetetrahydrofolate. Reaction R01220 (folD), as in step 2 of module M00140.
6) 5,10-Methylenetetrahydrofolate <=> 5-Methyltetrahydrofolate. 5-Methyltetrahydrofolate + NAD+ <=> 5,10-Methylenetetrahydrofolate + NADH + H+ (R07168, EC 1.5.1.54). Catalysed by methionine synthase / methylenetetrahydrofolate reductase (NADH): yitJ.
7) CO + 5-Methyltetrahydrofolate => Tetrahydrofolate + Acetyl-CoA. Reaction R02289 then R08433 or R10243. No gene is listed for this step.

## Pimeloyl-ACP biosynthesis, BioC-BioH pathway, malonyl-ACP => pimeloyl-ACP (module M00572, partly present)
1) Malonyl-[acyl-carrier protein] <=> Malonyl-[acp] methyl ester. Reaction R09543. No gene is listed for this step.
2) Malonyl-[acp] methyl ester <=> 3-Ketoglutaryl-[acp] methyl ester. Malonyl-[acp] methyl ester + Malonyl-[acyl-carrier protein] <=> 3-Ketoglutaryl-[acp] methyl ester + CO2 + Acyl-carrier protein (R10115, EC 2.3.1.179). Catalysed by 3-oxoacyl-[acyl-carrier-protein] synthase II: CROST_012180, fabF_1, fabF_2, fabF_3, fabF_4, fabF_5.
3) 3-Ketoglutaryl-[acp] methyl ester <=> 3-Hydroxyglutaryl-[acp] methyl ester. 3-Ketoglutaryl-[acp] methyl ester + NADPH + H+ <=> 3-Hydroxyglutaryl-[acp] methyl ester + NADP+ (R10116, EC 1.1.1.100). Catalysed by 3-oxoacyl-[acyl-carrier protein] reductase: fabG_1, fabG_2, fabG_3, fabG_4, fabG_5, fabG_6.
4) 3-Hydroxyglutaryl-[acp] methyl ester <=> Enoylglutaryl-[acp] methyl ester. 3-Hydroxyglutaryl-[acp] methyl ester <=> Enoylglutaryl-[acp] methyl ester + H2O (R10117, EC 4.2.1.59). Catalysed by 3-hydroxyacyl-[acyl-carrier-protein] dehydratase: fabZ_1, fabZ_2.
5) Enoylglutaryl-[acp] methyl ester <=> Glutaryl-[acp] methyl ester. Reaction R10118. No gene is listed for this step.
6) Glutaryl-[acp] methyl ester <=> 3-Ketopimeloyl-[acp] methyl ester. Glutaryl-[acp] methyl ester + Malonyl-[acyl-carrier protein] <=> 3-Ketopimeloyl-[acp] methyl ester + CO2 + Acyl-carrier protein (R10119, EC 2.3.1.179). Catalysed by 3-oxoacyl-[acyl-carrier-protein] synthase II: CROST_012180, fabF_1, fabF_2, fabF_3, fabF_4, fabF_5.
7) 3-Ketopimeloyl-[acp] methyl ester <=> 3-Hydroxypimeloyl-[acp] methyl ester. 3-Ketopimeloyl-[acp] methyl ester + NADPH + H+ <=> 3-Hydroxypimeloyl-[acp] methyl ester + NADP+ (R10120, EC 1.1.1.100). Catalysed by 3-oxoacyl-[acyl-carrier protein] reductase: fabG_1, fabG_2, fabG_3, fabG_4, fabG_5, fabG_6.
8) 3-Hydroxypimeloyl-[acp] methyl ester <=> Enoylpimeloyl-[acp] methyl ester. 3-Hydroxypimeloyl-[acp] methyl ester <=> Enoylpimeloyl-[acp] methyl ester + H2O (R10121, EC 4.2.1.59). Catalysed by 3-hydroxyacyl-[acyl-carrier-protein] dehydratase: fabZ_1, fabZ_2.
9) Enoylpimeloyl-[acp] methyl ester <=> Pimeloyl-[acyl-carrier protein] methyl ester. Reaction R10122. No gene is listed for this step.
10) Pimeloyl-[acyl-carrier protein] methyl ester <=> Pimeloyl-[acyl-carrier protein]. Reaction R09725. No gene is listed for this step.

## Guanine ribonucleotide biosynthesis, IMP => GDP,GTP (module M00050, partly present)
1) IMP <=> Xanthosine 5'-phosphate. IMP + NAD+ + H2O <=> Xanthosine 5'-phosphate + NADH + H+ (R01130, EC 1.1.1.205). Catalysed by IMP dehydrogenase: guaB (CROST_034890).
2) Xanthosine 5'-phosphate <=> GMP. ATP + Xanthosine 5'-phosphate + Ammonia <=> AMP + Diphosphate + GMP (R01230, EC 6.3.5.2). Catalysed by GMP synthase (glutamine-hydrolysing): guaA (CROST_034880). Alternatively: ATP + Xanthosine 5'-phosphate + L-Glutamine + H2O <=> AMP + Diphosphate + GMP + L-Glutamate (R01231, EC 6.3.5.2). Catalysed by GMP synthase (glutamine-hydrolysing): guaA.
3) GMP <=> GDP. ATP + GMP <=> ADP + GDP (R00332, EC 2.7.4.8). Catalysed by guanylate kinase: gmk_2 (CROST_022950).
4) GDP <=> GTP. Reaction R00330. No gene is listed for this step.

## Deoxyribonucleotide biosynthesis, ADP/GDP/CDP/UDP => dATP/dGTP/dCTP/dUTP (module M00053, partly present)
1) ADP <=> dADP. dADP + Thioredoxin disulfide + H2O <=> Thioredoxin + ADP (R02017, EC 1.17.4.1). Catalysed by ribonucleoside-diphosphate reductase alpha chain: nrdJ (CROST_016100), nrdE (CROST_041790); ribonucleoside-diphosphate reductase beta chain: nrdB (CROST_041780).
2) dADP <=> dATP. Reaction R01137. No gene is listed for this step.
3) New starting compound: GDP <=> dGDP. dGDP + Thioredoxin disulfide + H2O <=> GDP + Thioredoxin (R02019, EC 1.17.4.1). Catalysed by ribonucleoside-diphosphate reductase alpha chain: nrdJ, nrdE; ribonucleoside-diphosphate reductase beta chain: nrdB.
4) dGDP <=> dGTP. Reaction R01857. No gene is listed for this step.
5) New starting compound: CDP <=> dCDP. dCDP + Thioredoxin disulfide + H2O <=> Thioredoxin + CDP (R02024, EC 1.17.4.1). Catalysed by ribonucleoside-diphosphate reductase alpha chain: nrdJ, nrdE; ribonucleoside-diphosphate reductase beta chain: nrdB.
6) dCDP <=> dCTP. Reaction R02326. No gene is listed for this step.
7) New starting compound: UDP <=> dUDP. dUDP + Thioredoxin disulfide + H2O <=> Thioredoxin + UDP (R02018, EC 1.17.4.1). Catalysed by ribonucleoside-diphosphate reductase alpha chain: nrdJ, nrdE; ribonucleoside-diphosphate reductase beta chain: nrdB.
8) dUDP <=> dUTP. Reaction R02331. No gene is listed for this step.

## Ascorbate degradation, ascorbate => D-xylulose-5P (module M00550, partly present)
1) Ascorbate <=> L-Ascorbate 6-phosphate. Protein N(pi)-phospho-L-histidine + Ascorbate <=> Protein histidine + L-Ascorbate 6-phosphate (R07671, EC 2.7.1.194). Catalysed by ascorbate PTS system EIIA or EIIAB component: ulaC (CROST_007210); ascorbate PTS system EIIB component: ulaB (CROST_007230); ascorbate PTS system EIIC component: ulaA (CROST_007220).
2) L-Ascorbate 6-phosphate <=> 3-Dehydro-L-gulonate 6-phosphate. L-Ascorbate 6-phosphate + H2O <=> 3-Dehydro-L-gulonate 6-phosphate (R07677, EC 3.1.1.-). Catalysed by L-ascorbate 6-phosphate lactonase: ulaG (CROST_007130).
3) 3-Dehydro-L-gulonate 6-phosphate <=> L-Xylulose 5-phosphate. Reaction R07125. No gene is listed for this step.
4) L-Xylulose 5-phosphate <=> L-Ribulose 5-phosphate. L-Ribulose 5-phosphate <=> L-Xylulose 5-phosphate (R03244, EC 5.1.3.22). Catalysed by L-ribulose-5-phosphate 3-epimerase: ulaE (CROST_007150).
5) L-Ribulose 5-phosphate <=> D-Xylulose 5-phosphate (R05850, EC 5.1.3.4). Catalysed by L-ribulose-5-phosphate 4-epimerase: ulaF (CROST_007160), araD (CROST_019040).

## Molybdenum cofactor biosynthesis, GTP => molybdenum cofactor (module M00880, partly present)
1) GTP <=> (8S)-3',8-Cyclo-7,8-dihydroguanosine 5'-triphosphate. GTP + S-Adenosyl-L-methionine + Reduced acceptor <=> (8S)-3',8-Cyclo-7,8-dihydroguanosine 5'-triphosphate + 5'-Deoxyadenosine + L-Methionine + Acceptor (R09394, EC 4.1.99.22). Catalysed by GTP 3',8-cyclase: moaA_1 (CROST_001130).
2) (8S)-3',8-Cyclo-7,8-dihydroguanosine 5'-triphosphate <=> Precursor Z. (8S)-3',8-Cyclo-7,8-dihydroguanosine 5'-triphosphate + H2O <=> Precursor Z + Diphosphate (R11372, EC 4.6.1.17). Catalysed by cyclic pyranopterin monophosphate synthase: moaC (CROST_001140).
3) Precursor Z <=> Molybdopterin. Reaction R09395. No gene is listed for this step.
4) Molybdopterin <=> Adenylated molybdopterin. ATP + Molybdopterin <=> Diphosphate + Adenylated molybdopterin (R09726, EC 2.7.7.75). Catalysed by molybdopterin adenylyltransferase: mog (CROST_001030).
5) Adenylated molybdopterin <=> Molybdoenzyme molybdenum cofactor. Adenylated molybdopterin + Molybdate <=> Molybdoenzyme molybdenum cofactor + AMP + H2O (R09735, EC 2.10.1.1). Catalysed by molybdopterin molybdotransferase: moeA (CROST_001060).

## Flavone degradation, luteolin/apigenin => DHCA/phloretate (module M00967, partly present)
1) Luteolin <=> Eriodictyol (R13069). Catalysed by flavone/flavonol reductase: CROST_031970, CROST_045740.
2) Eriodictyol <=> 3-Hydroxyphloretin. Reaction R13072. No gene is listed for this step.
3) 3-Hydroxyphloretin <=> 3,4-Dihydroxyphenylpropanoate + Phloroglucinol. 3-Hydroxyphloretin + H2O <=> 3,4-Dihydroxyphenylpropanoate + Phloroglucinol (R13082, EC 3.7.1.4). Catalysed by phloretin hydrolase: phy_1 (CROST_033500).
4) New starting compound: Apigenin <=> Naringenin (R13066). Catalysed by flavone/flavonol reductase: CROST_031970, CROST_045740.
5) Naringenin <=> Phloretin. Reaction R13073. No gene is listed for this step.
6) Phloretin <=> Phloretate + Phloroglucinol. Phloretin + H2O <=> Phloretate + Phloroglucinol (R02901, EC 3.7.1.4). Catalysed by phloretin hydrolase: phy_1.

## Adenine ribonucleotide degradation, AMP => Urate (module M00958, partly present)
1) AMP <=> IMP. Reaction R00181. No gene is listed for this step.
2) IMP <=> Inosine. IMP + H2O <=> Inosine + Orthophosphate (R01126, EC 3.1.3.5). Catalysed by 2',3'-cyclic-nucleotide 2'-phosphodiesterase / 3'-nucleotidase / 5'-nucleotidase: yfkN (CROST_006310).
3) From the substrate of step 1: AMP <=> Adenosine. AMP + H2O <=> Adenosine + Orthophosphate (R00183, EC 3.1.3.5). Catalysed by 2',3'-cyclic-nucleotide 2'-phosphodiesterase / 3'-nucleotidase / 5'-nucleotidase: yfkN.
4) Adenosine <=> Inosine. Adenosine + H2O <=> Inosine + Ammonia (R01560, EC 3.5.4.4). Catalysed by adenosine deaminase: add (CROST_009440); purine-nucleoside/S-methyl-5'-thioadenosine phosphorylase / adenosine deaminase: rl5 (CROST_022770).
5) Inosine <=> Hypoxanthine. Inosine + Orthophosphate <=> Hypoxanthine + alpha-D-Ribose 1-phosphate (R01863, EC 2.4.2.1). Catalysed by purine-nucleoside phosphorylase: punA (CROST_025040); purine-nucleoside/S-methyl-5'-thioadenosine phosphorylase / adenosine deaminase: rl5.
6) Hypoxanthine <=> Xanthine. Reaction R01768 or R01769. No gene is listed for this step.
7) Xanthine <=> Urate. Reaction R02103 or R02107. No gene is listed for this step.

## Phenylalanine biosynthesis, chorismate => phenylpyruvate => phenylalanine (module M00024, partly present)
1) Chorismate <=> Prephenate (R01715, EC 5.4.99.5). Catalysed by chorismate mutase: CROST_017950.
2) Prephenate <=> Phenylpyruvate. Prephenate <=> Phenylpyruvate + H2O + CO2 (R01373, EC 4.2.1.51). Catalysed by prephenate dehydratase: pheA (CROST_004860).
3) Phenylpyruvate <=> L-Phenylalanine. L-Phenylalanine + 2-Oxoglutarate <=> Phenylpyruvate + L-Glutamate (R00694, EC 2.6.1.1, 2.6.1.9). Catalysed by aspartate aminotransferase: CROST_015440, CROST_024150; histidinol-phosphate aminotransferase: hisC_2; aspartate aminotransferase: aspC (CROST_036890).

## Tyrosine biosynthesis, chorismate => HPP => tyrosine (module M00025, partly present)
1) Chorismate <=> Prephenate. Reaction R01715 (CROST_017950), as in step 1 of module M00024.
2) Prephenate <=> 3-(4-Hydroxyphenyl)pyruvate. Prephenate + NAD+ <=> 3-(4-Hydroxyphenyl)pyruvate + CO2 + NADH + H+ (R01728, EC 1.3.1.12). Catalysed by prephenate dehydrogenase: tyrC (CROST_014420).
3) 3-(4-Hydroxyphenyl)pyruvate <=> L-Tyrosine. L-Tyrosine + 2-Oxoglutarate <=> 3-(4-Hydroxyphenyl)pyruvate + L-Glutamate (R00734, EC 2.6.1.1, 2.6.1.9). Catalysed by aspartate aminotransferase: CROST_015440, CROST_024150; histidinol-phosphate aminotransferase: hisC_2; aspartate aminotransferase: aspC.

## C10-C20 isoprenoid biosynthesis, bacteria (module M00364, partly present)
1) Dimethylallyl diphosphate + Isopentenyl diphosphate <=> Geranyl diphosphate. Dimethylallyl diphosphate + Isopentenyl diphosphate <=> Diphosphate + Geranyl diphosphate (R01658, EC 2.5.1.1). Catalysed by geranylgeranyl diphosphate synthase, type II: CROST_025630.
2) Geranyl diphosphate + Isopentenyl diphosphate <=> trans,trans-Farnesyl diphosphate. Geranyl diphosphate + Isopentenyl diphosphate <=> Diphosphate + trans,trans-Farnesyl diphosphate (R02003, EC 2.5.1.10). Catalysed by geranylgeranyl diphosphate synthase, type II: CROST_025630.
3) trans,trans-Farnesyl diphosphate + Isopentenyl diphosphate <=> Geranylgeranyl diphosphate. trans,trans-Farnesyl diphosphate + Isopentenyl diphosphate <=> Diphosphate + Geranylgeranyl diphosphate (R02061, EC 2.5.1.29). Catalysed by geranylgeranyl diphosphate synthase, type II: CROST_025630.

## Adenine ribonucleotide biosynthesis, IMP => ADP,ATP (module M00049, partly present)
1) IMP <=> N6-(1,2-Dicarboxyethyl)-AMP. GTP + IMP + L-Aspartate <=> GDP + Orthophosphate + N6-(1,2-Dicarboxyethyl)-AMP (R01135, EC 6.3.4.4). Catalysed by adenylosuccinate synthase: purA (CROST_045070).
2) N6-(1,2-Dicarboxyethyl)-AMP <=> AMP. N6-(1,2-Dicarboxyethyl)-AMP <=> Fumarate + AMP (R01083, EC 4.3.2.2). Catalysed by adenylosuccinate lyase: purB.
3) AMP <=> ADP. ATP + AMP <=> 2 ADP (R00127, EC 2.7.4.3). Catalysed by adenylate kinase: adk (CROST_039740).
4) ADP <=> ATP. Reaction R00331. No gene is listed for this step.

## Pyrimidine ribonucleotide biosynthesis, UMP => UDP/UTP,CDP/CTP (module M00052, partly present)
1) UMP <=> UDP. ATP + UMP <=> ADP + UDP (R00158, EC 2.7.4.22). Catalysed by uridylate kinase: pyrH (CROST_023850).
2) UDP <=> UTP. Reaction R00156. No gene is listed for this step.
3) UTP <=> CTP. ATP + UTP + Ammonia <=> ADP + Orthophosphate + CTP (R00571, EC 6.3.4.2). Catalysed by CTP synthase: pyrG (CROST_037520). Alternatively: ATP + UTP + L-Glutamine + H2O <=> ADP + Orthophosphate + CTP + L-Glutamate (R00573, EC 6.3.4.2). Catalysed by CTP synthase: pyrG.
4) CTP <=> CDP. Reaction R00570. No gene is listed for this step.

## Polyamine biosynthesis, arginine => agmatine => putrescine => spermidine (module M00133, partly present)
1) L-Arginine <=> Agmatine. L-Arginine <=> Agmatine + CO2 (R00566, EC 4.1.1.19). Catalysed by arginine decarboxylase: speA_2 (CROST_029670).
2) Agmatine <=> Putrescine. Reaction R01157. No gene is listed for this step.
3) New starting compound: S-Adenosyl-L-methionine <=> S-Adenosylmethioninamine. S-Adenosyl-L-methionine + H+ <=> S-Adenosylmethioninamine + CO2 (R00178, EC 4.1.1.50). Catalysed by S-adenosylmethionine decarboxylase: speD (CROST_033340).
4) S-Adenosylmethioninamine + Putrescine <=> Spermidine. S-Adenosylmethioninamine + Putrescine <=> 5'-Methylthioadenosine + Spermidine (R01920, EC 2.5.1.16). Catalysed by spermidine synthase: speE (CROST_033350).

## Histidine degradation, histidine => N-formiminoglutamate => glutamate (module M00045, partly present)
1) L-Histidine <=> Urocanate. L-Histidine <=> Urocanate + Ammonia (R01168, EC 4.3.1.3). Catalysed by histidine ammonia-lyase: hutH (CROST_007360).
2) Urocanate <=> 4-Imidazolone-5-propanoate. 4-Imidazolone-5-propanoate <=> Urocanate + H2O (R02914, EC 4.2.1.49). Catalysed by urocanate hydratase: hutU (CROST_040290).
3) 4-Imidazolone-5-propanoate <=> N-Formimino-L-glutamate. 4-Imidazolone-5-propanoate + H2O <=> N-Formimino-L-glutamate (R02288, EC 3.5.2.7). Catalysed by imidazolonepropionase: hutI_2 (CROST_040280).
4) N-Formimino-L-glutamate <=> N-Formyl-L-glutamate. Reaction R02286. No gene is listed for this step.
5) N-Formyl-L-glutamate <=> L-Glutamate. Reaction R00525. No gene is listed for this step.

## Biotin biosynthesis, pimeloyl-ACP/CoA => biotin (module M00123, partly present)
1) Pimeloyl-[acyl-carrier protein] <=> 8-Amino-7-oxononanoate. Reaction R10124. No gene is listed for this step.
2) New starting compound: Pimeloyl-CoA <=> 8-Amino-7-oxononanoate. Reaction R03210. No gene is listed for this step.
3) 8-Amino-7-oxononanoate <=> 7,8-Diaminononanoate. S-Adenosyl-L-methionine + 8-Amino-7-oxononanoate <=> S-Adenosyl-4-methylthio-2-oxobutanoate + 7,8-Diaminononanoate (R03231, EC 2.6.1.62). Catalysed by adenosylmethionine---8-amino-7-oxononanoate aminotransferase: bioA (CROST_039090).
4) 7,8-Diaminononanoate <=> Dethiobiotin. ATP + 7,8-Diaminononanoate + CO2 <=> ADP + Orthophosphate + Dethiobiotin (R03182, EC 6.3.3.3). Catalysed by dethiobiotin synthetase: bioD1 (CROST_039100).
5) Dethiobiotin <=> Biotin. Dethiobiotin + Sulfur donor + 2 S-Adenosyl-L-methionine + 2 e- + 2 H+ <=> Biotin + 2 L-Methionine + 2 5'-Deoxyadenosine (R01078, EC 2.8.1.6). Catalysed by biotin synthase: CROST_026210, bioB (CROST_039110).

## Isoleucine biosynthesis, pyruvate => 2-oxobutanoate (module M00535, partly present)
1) Pyruvate <=> (R)-2-Methylmalate. Reaction R07399. No gene is listed for this step.
